Saccharomyces cerevisiae-O-971.6200882588859 (SandraCastilloPriego/CarveFungi): Sulfur metabolism
Organism: Saccharomyces cerevisiae
3 reactions and 3 genes.
The model file names no subsystems; reactions are grouped by the subsystem or pathway that their identifiers have in BiGG, VMH, KEGG or MetaCyc, so a group may be only a fragment of its pathway.

1. adenosine 3'.5'-bisphosphate.sulfite:oxidized-thioredoxin oxidoreductase (3'-phosphoadenosine-5'-phosphosulfate -forming) (1.8.4.8)
   3'-phosphonato-5'-adenylyl sulfate(4-) + reduced thioredoxin → adenosine 3',5'-bismonophosphate(4-) + sulfite + oxidized thioredoxin  (cytosol)
   Genes: NP_015493.1

2. hydrogen-sulfide:NADP+ oxidoreductase (1.8.1.2)
   5 H+ + 3 NADPH(4-) + sulfite → 3 H2O + hydrogen sulfide + 3 NADP(3-)  (cytosol)
   Genes: NP_116579.1

3. 3'-phospho-5'-adenylyl sulfate 3'-phosphohydrolase (3.1.3.7)
   H2O + 3'-phosphonato-5'-adenylyl sulfate(4-) → 5'-adenylyl sulfate(2-) + phosphate  (cytosol)
   Genes: NP_014577.1